# Streptomycin biosynthesis - Streptococcus equi subsp. zooepidemicus CY
KEGG pathway sequ00521
Organism: Streptococcus equi subsp. zooepidemicus CY (Prokaryotes > Bacteria > Bacilli > Streptococcus)
The steps and any description are KEGG's general ones. This genome's genes are matched to them by orthology.
Class: Metabolism > Biosynthesis of other secondary metabolites

dTDP-L-Rha biosynthesis, Glc-1P => dTDP-L-Rha (module M00793, complete in this genome)
(1) D-Glucose 1-phosphate => dTDP-glucose. dTTP + D-Glucose 1-phosphate <=> Diphosphate + dTDP-glucose (R02328, EC 2.7.7.24). Catalysed by glucose-1-phosphate thymidylyltransferase: Q426_02940.
(2) dTDP-glucose => dTDP-4-oxo-6-deoxy-D-glucose. dTDP-glucose <=> dTDP-4-oxo-6-deoxy-D-glucose + H2O (R06513, EC 4.2.1.46). Catalysed by dTDP-glucose 4,6-dehydratase: Q426_02950.
(3) dTDP-4-oxo-6-deoxy-D-glucose <=> dTDP-4-dehydro-beta-L-rhamnose (R06514, EC 5.1.3.13). Catalysed by dTDP-4-dehydrorhamnose 3,5-epimerase: Q426_02945.
(4) dTDP-4-dehydro-beta-L-rhamnose => dTDP-L-rhamnose. dTDP-L-rhamnose + NADP+ <=> dTDP-4-dehydro-beta-L-rhamnose + NADPH + H+ (R02777, EC 1.1.1.133). Catalysed by dTDP-4-dehydrorhamnose reductase: Q426_04975.

Further reactions
- D-Glucose 1-phosphate <=> D-Glucose 6-phosphate (R08639, EC 5.4.2.2). Catalysed by phosphoglucomutase: Q426_04460, Q426_06255.
- 1D-myo-Inositol 3-phosphate => myo-Inositol. 1D-myo-Inositol 3-phosphate + H2O <=> myo-Inositol + Orthophosphate (R01187, EC 3.1.3.25). Catalysed by myo-inositol-1(or 4)-monophosphatase: Q426_04615.
- D-Glucose => D-Glucose 6-phosphate. ATP + D-Glucose <=> ADP + D-Glucose 6-phosphate (R00299, EC 2.7.1.2). Catalysed by glucokinase: Q426_06365.

Modules complete in this genome
- dTDP-L-Rha biosynthesis, Glc-1P => dTDP-L-Rha (M00793)
